Pathway: Biosynthesis of siderophore group nonribosomal peptides - Pectobacterium atrosepticum SCRI1043
KEGG pathway eca01053
Organism: Pectobacterium atrosepticum SCRI1043 (Prokaryotes > Bacteria > Enterobacteria > Pectobacterium)
Projected from a reference pathway through KEGG orthologs, so not all of it need apply to this organism.
Class: Metabolism > Metabolism of terpenoids and polyketides

Reactions
  Chorismate <=> Isochorismate (R01717, EC 5.4.4.2). Catalysed by isochorismate synthase: entC (ECA0477); menaquinone-specific isochorismate synthase: menF (ECA1210).
  Isochorismate => (2S,3S)-2,3-Dihydro-2,3-dihydroxybenzoate. Isochorismate + H2O <=> (2S,3S)-2,3-Dihydro-2,3-dihydroxybenzoate + Pyruvate (R03037, EC 3.3.2.1). Catalysed by bifunctional isochorismate lyase / aryl carrier protein: entB (ECA0479).
  (2S,3S)-2,3-Dihydro-2,3-dihydroxybenzoate => 2,3-Dihydroxybenzoate. (2S,3S)-2,3-Dihydro-2,3-dihydroxybenzoate + NAD+ <=> 2,3-Dihydroxybenzoate + NADH + H+ (R01505, EC 1.3.1.28). Catalysed by 2,3-dihydro-2,3-dihydroxybenzoate dehydrogenase: entA (ECA0481).
  2,3-Dihydroxybenzoate => Enterochelin. 6 ATP + 3 2,3-Dihydroxybenzoate + 3 L-Serine <=> Enterochelin + 6 AMP + 6 Diphosphate (R07644, EC 6.3.2.14). Catalysed by bifunctional isochorismate lyase / aryl carrier protein: entB; enterobactin synthetase component D / holo-[acyl-carrier protein] synthase: entD (ECA0474); 2,3-dihydroxybenzoate---[aryl-carrier protein] ligase: entE (ECA0478).
